Purine and Pyrimidine Biosynthesis in Rhizobium rhizosphaerae MH17
Subsystem of EMBL GEMs Rhizobium rhizosphaerae MH17, a genome-scale metabolic model of Rhizobium rhizosphaerae MH17. It holds 24 reactions and 27 genes.
The model file names no subsystems; reactions are grouped by the subsystem or pathway that their identifiers have in BiGG, VMH, KEGG or MetaCyc, so a group may be only a fragment of its pathway.

1. Adenylosuccinate synthase (ADSS), EC 6.3.4.4
   L-Aspartate + GTP + IMP → N6-(1,2-Dicarboxyethyl)-AMP + GDP + 2 H+ + Phosphate  (cytosol)
   Genes: WP_075636277.1

2. Adenylsuccinate lyase (ADSL1r), EC 4.3.2.2
   N6-(1,2-Dicarboxyethyl)-AMP ⇌ AMP + Fumarate  (cytosol)
   Genes: WP_075636143.1

3. Adenylosuccinate lyase (ADSL2r), EC 4.3.2.2
   (S)-2-[5-Amino-1-(5-phospho-D-ribosyl)imidazole-4-carboxamido]succinate ⇌ 5-Amino-1-(5-Phospho-D-ribosyl)imidazole-4-carboxamide + Fumarate  (cytosol)
   Genes: WP_075636143.1

4. Phosphoribosylaminoimidazolecarboxamide formyltransferase (AICART), EC 2.1.2.3
   10-Formyltetrahydrofolate + 5-Amino-1-(5-Phospho-D-ribosyl)imidazole-4-carboxamide ⇌ 5-Formamido-1-(5-phospho-D-ribosyl)imidazole-4-carboxamide + 5,6,7,8-Tetrahydrofolate  (cytosol)
   Genes: WP_075635946.1

5. IMP cyclohydrolase (IMPC), EC 3.5.4.10
   H2O + IMP ⇌ 5-Formamido-1-(5-phospho-D-ribosyl)imidazole-4-carboxamide  (cytosol)
   Genes: WP_075635946.1

6. Phosphoribosylglycinamide formyltransferase (GARFT), EC 2.1.2.2
   10-Formyltetrahydrofolate + N1-(5-Phospho-D-ribosyl)glycinamide ⇌ N2-Formyl-N1-(5-phospho-D-ribosyl)glycinamide + H+ + 5,6,7,8-Tetrahydrofolate  (cytosol)
   Genes: WP_075634374.1

7. Phosphoribosylformylglycinamidine synthase (PRFGS), EC 6.3.5.3
   ATP + N2-Formyl-N1-(5-phospho-D-ribosyl)glycinamide + L-Glutamine + H2O → ADP + 2-(Formamido)-N1-(5-phospho-D-ribosyl)acetamidine + L-Glutamate + H+ + Phosphate  (cytosol)
   Genes: WP_075636125.1 or WP_075636150.1

8. Phosphoribosylaminoimidazole synthase (PRAIS), EC 6.3.3.1
   ATP + 2-(Formamido)-N1-(5-phospho-D-ribosyl)acetamidine → ADP + 5-amino-1-(5-phospho-D-ribosyl)imidazole + 2 H+ + Phosphate  (cytosol)
   Genes: WP_075634373.1

9. Phosphoribosylaminoimidazole carboxylase (AIRC2), EC 6.3.4.18
   5-amino-1-(5-phospho-D-ribosyl)imidazole + ATP + Bicarbonate → 5-phosphoribosyl-5-carboxyaminoimidazole + ADP + H+ + Phosphate  (cytosol)
   Genes: WP_075636227.1

10. Phosphoribosylaminoimidazole carboxylase (mutase rxn) (AIRC3), EC 5.4.99.18
   5-amino-1-(5-phospho-D-ribosyl)imidazole-4-carboxylate ⇌ 5-phosphoribosyl-5-carboxyaminoimidazole  (cytosol)
   Genes: WP_075636406.1

11. Aspartate carbamoyltransferase (ASPCT), EC 2.1.3.2
   L-Aspartate + Carbamoyl phosphate → N-Carbamoyl-L-aspartate + H+ + Phosphate  (cytosol)
   Genes: WP_075634989.1

12. Dihydroorotase (DHORTS), EC 3.5.2.3
   (S)-Dihydroorotate + H2O ⇌ N-Carbamoyl-L-aspartate + H+  (cytosol)
   Genes: WP_075634564.1 or WP_075635049.1 or WP_075636566.1

13. CTP synthase (glutamine) (CTPS2), EC 6.3.4.2
   ATP + L-Glutamine + H2O + UTP → ADP + CTP + L-Glutamate + 2 H+ + Phosphate  (cytosol)
   Genes: WP_075634877.1

14. Dihydoorotic acid dehydrogenase (quinone8) (DHORD2)
   (S)-Dihydroorotate + Ubiquinone-8 → Orotate + Ubiquinol-8  (cytosol)
   Genes: WP_075636466.1

15. Orotate phosphoribosyltransferase (ORPT), EC 2.4.2.10
   Orotidine 5'-phosphate + Diphosphate ⇌ Orotate + 5-Phospho-alpha-D-ribose 1-diphosphate  (cytosol)
   Genes: WP_075633421.1 or WP_075633425.1 or WP_075636564.1

16. Glutamine phosphoribosyldiphosphate amidotransferase (GLUPRT), EC 2.4.2.14
   L-Glutamine + H2O + 5-Phospho-alpha-D-ribose 1-diphosphate → L-Glutamate + Diphosphate + 5-Phospho-beta-D-ribosylamine  (cytosol)
   Genes: WP_075634424.1

17. Phosphoribosylglycinamide synthase (PRAGSr), EC 6.3.4.13
   ATP + Glycine + 5-Phospho-beta-D-ribosylamine ⇌ ADP + N1-(5-Phospho-D-ribosyl)glycinamide + H+ + Phosphate  (cytosol)
   Genes: WP_075634373.1 or WP_075635687.1

18. Dihydroorotic acid (menaquinone-8) (DHORD5)
   (S)-Dihydroorotate + Menaquinone 8 → Menaquinol 8 + Orotate  (cytosol)
   Genes: WP_075636466.1

19. Dihydoorotic acid dehydrogenase  irreversible (DHORDi), EC 1.3.99.11
   (S)-Dihydroorotate + O2 → Hydrogen peroxide + Orotate  (cytosol)
   Genes: WP_075636466.1

20. IMP dehydrogenase (IMPD), EC 1.1.1.205
   H2O + IMP + NAD+ → H+ + NADH + Xanthosine 5'-phosphate  (cytosol)
   Genes: WP_075634900.1 or WP_075635766.1

21. GMP synthase (GMPS), EC 6.3.5.2
   ATP + Ammonium + Xanthosine 5'-phosphate → AMP + GMP + 2 H+ + Diphosphate  (cytosol)
   Genes: WP_075634260.1 or WP_075636655.1

22. GMP synthase (GMPS2), EC 6.3.5.2
   ATP + L-Glutamine + H2O + Xanthosine 5'-phosphate → AMP + L-Glutamate + GMP + 2 H+ + Diphosphate  (cytosol)
   Genes: WP_075634260.1 or WP_075636655.1

23. Orotidine-5'-phosphate decarboxylase (OMPDC), EC 4.1.1.23
   H+ + Orotidine 5'-phosphate → CO2 + UMP  (cytosol)
   Genes: WP_075636667.1

24. Phosphoribosylaminoimidazolesuccinocarboxamide synthase (PRASCSi), EC 6.3.2.6
   5-amino-1-(5-phospho-D-ribosyl)imidazole-4-carboxylate + L-Aspartate + ATP → (S)-2-[5-Amino-1-(5-phospho-D-ribosyl)imidazole-4-carboxamido]succinate + ADP + H+ + Phosphate  (cytosol)
   Genes: WP_075636055.1 or WP_075636147.1